AGORA2 Streptococcus mitis SK579: Glutamate metabolism
Organism: Streptococcus mitis SK579
6 reactions and 11 genes.

reaction | equation | compartment | EC | gene rule | PMID
GLUHL: D-Glutamate hydro-lyase (cyclizing) | D-Glutamate <-> 5-Oxo-D-proline + H2O | cytosol | - | WP_000686392.1 or HMPREF1110_RS05220 | -
GLUR: glutamate racemase | D-Glutamate <-> L-glutamate | cytosol | 5.1.1.3 | HMPREF1110_RS03125 or racE | -
G1PT: ATP:L-glutamate 1-phosphotransferase | ATP + L-glutamate + H+ <-> ADP + L-Glutamyl 1-phosphate | cytosol | - | WP_001096743.1 or WP_001088711.1 or HMPREF1110_RS03040 | -
GLNS: Glutamine Synthetase | ATP + L-glutamate + Ammonium -> ADP + L-glutamine + H+ + phosphate | cytosol | 6.3.1.2 | HMPREF1110_RS03025 | -
GLUOX: L-Glutamate:NADP+ oxidoreductase (transaminating) | 2 L-glutamate + NADP+ <-> 2-Oxoglutarate + L-glutamine + H+ + NADPH | cytosol | 1.4.1.13 | HMPREF1110_RS07605 and HMPREF1110_RS02900 | -
GLUDy: glutamate dehydrogenase (NADP) | L-glutamate + H2O + NADP+ <-> 2-Oxoglutarate + H+ + NADPH + Ammonium | cytosol | 1.4.1.4 | HMPREF1110_RS08395 | -

Genes: WP_001096743.1, WP_001088711.1, HMPREF1110_RS03040, HMPREF1110_RS03025, HMPREF1110_RS08395, WP_000686392.1, HMPREF1110_RS05220, HMPREF1110_RS07605, HMPREF1110_RS02900, HMPREF1110_RS03125, racE